One subsystem of GCF_002814255.1 (pascalaldo/bigg_models_data), a genome-scale metabolic model of an organism or community that the file does not name: 3 reactions and 3 genes.
The model file names no subsystems; reactions are grouped by the subsystem or pathway that their identifiers have in BiGG, VMH, KEGG or MetaCyc, so a group may be only a fragment of its pathway.

reaction | equation | compartment | EC | gene rule | PMID
Alcohol dehydrogenase  glycerol  NADP | D-Glyceraldehyde + H+ + NADPH <-> Glycerol + NADP+ | cytosol | 1.1.1.2, 1.1.1.21, 1.1.1.372, 1.1.1.72 | CLOINNGCF_002814255_20820 | -
Dihydroxyacetone kinase | ATP + Dihydroxyacetone -> ADP + Dihydroxyacetone phosphate + H+ | cytosol | 2.7.1.29 | CLOINNGCF_002814255_17145 | -
D-Glyceraldehyde dehydrogenase | D-Glyceraldehyde + H2O + NAD+ -> (R)-Glycerate + 2 H+ + NADH | cytosol | 1.2.1.3 | CLOINNGCF_002814255_00890 | -

Genes: CLOINNGCF_002814255_20820, CLOINNGCF_002814255_17145, CLOINNGCF_002814255_00890

Subsystem: Glycerolipid metabolism